Pyruvate metabolism in Prevotella melaninogenica ATCC 25845
Subsystem of Prevotella_melaninogenica_ATCC_25845_SEED_model (Waschina/gapseqEval), a genome-scale metabolic model of Prevotella melaninogenica ATCC 25845. It holds 8 reactions and 8 genes.
The model file names no subsystems; reactions are grouped by the subsystem or pathway that their identifiers have in BiGG, VMH, KEGG or MetaCyc, so a group may be only a fragment of its pathway.

1. Lactate ferricytochrome c 2 oxidoreductase (rxn00146_c0), EC 1.1.2.4
   2 Cytochrome c3+ + D-Lactate ⇌ Pyruvate + 2 H+ + 2 Cytochrome c2+  (cytosol_0)
   Genes: fig|553174.6.peg.786

2. ATP:pyruvate,water phosphotransferase (rxn00147_c0), EC 2.7.9.2
   H2O + ATP + Pyruvate → Phosphate + AMP + Phosphoenolpyruvate + 3 H+  (cytosol_0)
   Genes: fig|553174.6.peg.354

3. ATP pyruvate phosphate phosphotransferase (rxn00151_c0), EC 2.7.9.1
   ATP + Phosphate + Pyruvate ⇌ PPi + AMP + Phosphoenolpyruvate + 2 H+  (cytosol_0)
   Genes: fig|553174.6.peg.563

4. Lactate NAD plus oxidoreductase (rxn00500_c0), EC 1.1.1.28
   NAD + D-Lactate ⇌ NADH + Pyruvate + H+  (cytosol_0)
   Genes: fig|553174.6.peg.786 or fig|553174.6.peg.786

5. Acetyl-CoA:formate C-acetyltransferase (rxn00157_c0), EC 2.3.1.54
   Acetyl-CoA + Formate ⇌ CoA + Pyruvate  (cytosol_0)
   Genes: fig|553174.6.peg.2089 or fig|553174.6.peg.2088

6. S malate NAD plus oxidoreductase decarboxylating (rxn00159_c0), EC 1.1.1.38, 1.1.1.39
   NAD + L-Malate → NADH + CO2 + Pyruvate  (cytosol_0)
   Genes: fig|553174.6.peg.556

7. (S)-Malate:NADP+ oxidoreductase(oxaloacetate-decarboxylating) (rxn00161_c0), EC 1.1.1.40
   NADP + L-Malate → NADPH + CO2 + Pyruvate  (cytosol_0)
   Genes: fig|553174.6.peg.1846

8. S lactate acetaldehyde lyase formate forming (rxn00542_c0), EC 4.1.2.36
   L-Lactate ⇌ Formate + Acetaldehyde  (cytosol_0)
   Genes: fig|553174.6.peg.39

Genes: fig|553174.6.peg.786, fig|553174.6.peg.354, fig|553174.6.peg.563, fig|553174.6.peg.556, fig|553174.6.peg.1846, fig|553174.6.peg.39, fig|553174.6.peg.2089, fig|553174.6.peg.2088